Vitamin B2 metabolism in Streptococcus agalactiae GB00012
Subsystem of AGORA2 Streptococcus agalactiae GB00012, a genome-scale metabolic model of Streptococcus agalactiae GB00012, version 2.01. It holds 13 reactions and 15 genes.

- D-ribulose 5-phosphate(2-) => 3,4-dihydroxy-2-butanone 4-phosphate + Formate + proton in the cytosol. 3,4-Dihydroxy-2-butanone-4-phosphate synthase (EC 4.1.99.12), encoded by 1154893.3.255_6.peg.
- 4-(1-D-Ribitylamino)-5-aminouracil + 3,4-dihydroxy-2-butanone 4-phosphate => 6,7-Dimethyl-8-(1-D-ribityl)lumazine + 2 Water + hydrogenphosphate in the cytosol. riboflavin synthase (EC 2.5.1.9), encoded by 1154893.3.256_8.peg.
- 2 6,7-Dimethyl-8-(1-D-ribityl)lumazine => 4-(1-D-Ribitylamino)-5-aminouracil + Riboflavin in the cytosol. riboflavin synthase (EC 2.5.1.9), encoded by 1154893.3.254_10.peg.
- ATP + Riboflavin => ADP + FMN + proton in the cytosol. Riboflavin Kinase (EC 2.7.1.26), encoded by 1154893.3.1843_19_17.peg.
- ATP + FMN + proton => Flavin adenine dinucleotide oxidized + Diphosphate in the cytosol. FMN Adenylyltransferase (EC 2.7.7.2), encoded by 1154893.3.1843_19_17.peg.
- FMN + proton + Nicotinamide adenine dinucleotide - reduced => Reduced FMN + Nicotinamide adenine dinucleotide in the cytosol. FMN reductase (EC 1.5.1.29), encoded by WP_000673645.1 or QOR44_RS05405 [WP_000766628.1].
- 2,5-Diamino-6-(ribosylamino)-4-(3H)-pyrimidinone 5-phosphate + Water + proton => 5-Amino-6-(5-phosphoribosylamino)uracil + Ammonium in the cytosol. diaminohydroxyphosphoribosylaminopryrimidine deaminase (25drapp) (EC 3.5.4.26), encoded by 1154893.3.253_2_5.peg.
- 5-Amino-6-(5-phosphoribosylamino)uracil + proton + Nicotinamide adenine dinucleotide phosphate - reduced => 5-Amino-6-(5-phosphoribitylamino)uracil + Nicotinamide adenine dinucleotide phosphate in the cytosol. 5-amino-6-(5-phosphoribosylamino)uracil reductase (EC 1.1.1.193), encoded by 1154893.3.253_2_5.peg.
- 5-Amino-6-(5-phosphoribitylamino)uracil + Water => 4-(1-D-Ribitylamino)-5-aminouracil + hydrogenphosphate in the cytosol. pyrimidine phosphatase (EC 3.1.3.-), no gene assigned.
- GTP + 3 Water => 2,5-Diamino-6-hydroxy-4-(5-phosphoribosylamino)-pyrimidine + Formate + 2 proton + Diphosphate in the cytosol. GTP cyclohydrolase II (EC 3.5.4.25), encoded by 1154893.3.255_6.peg.
- 2,5-Diamino-6-hydroxy-4-(5-phosphoribosylamino)-pyrimidine + Water + proton => 5-Amino-6-(5-phosphoribosylamino)uracil + Ammonium in the cytosol. diaminohydroxyphosphoribosylaminopyrimidine deaminase (EC 3.5.4.26), encoded by SAG0302_RS120035 and SAG0302_RS120035.
- ATP + GTP => AMP + Guanosine 3-diphosphate 5-triphosphate + proton in the cytosol. GTP diphosphokinase (EC 2.7.6.5), encoded by SAG0302_RS115965 or (WP_000449636.1 or WP_000061344.1 or SAG0302_RS111955 or SAG0302_RS113040 or WP_000237875.1).
- Water + NMN => hydrogenphosphate + N-Ribosylnicotinamide in the cytosol. 5-Nucleotidase (dTMP) (EC 3.1.3.35, 3.1.3.5, 3.1.3.89), encoded by SAG0302_RS113060.